D-phenylglycine degradation in an organism or community that the file does not name
Subsystem of GCA_025148125.1 (dienerlab/2026_strain_course), a genome-scale metabolic model of an organism or community that the file does not name. It holds 6 reactions and 1 gene.

1. 4-hydroxybenzaldehyde:NAD+ oxidoreductase, EC 1.2.1.28
   H2O + NAD + p-Hydroxybenzaldehyde ⇌ 2 H+ + NADH + 4-Hydroxybenzoate  (cytosol)
   Genes: CP102267_1_2192

2. Benzaldehyde:NAD+ oxidoreductase, EC 1.2.1.28
   H2O + NAD + Benzaldehyde ⇌ 2 H+ + NADH + Benzoate  (cytosol)
   Genes: CP102267_1_2192

3. p-Methylbenzaldehyde:NADP+ oxidoreductase, EC 1.2.1.7
   H2O + NADP + p-Tolualdehyde ⇌ 2 H+ + NADPH + Toluate  (cytosol)
   Genes: CP102267_1_2192

4. rxn03934, EC 1.2.1.7
   H2O + NADP + o-Tolualdehyde ⇌ 2 H+ + NADPH + o-Toluate  (cytosol)
   Genes: CP102267_1_2192

5. rxn03935, EC 1.2.1.7
   H2O + NADP + m-Tolualdehyde ⇌ 2 H+ + NADPH + m-toluate  (cytosol)
   Genes: CP102267_1_2192

6. 3-hydroxybenzaldehyde:NAD+ oxidoreductase, EC 1.2.1.28
   H2O + NAD + 3-Hydroxybenzaldehyde ⇌ 2 H+ + NADH + 3-Hydroxybenzoate  (cytosol)
   Genes: CP102267_1_2192